One subsystem of AGORA2 Enterococcus faecium UAA909, a genome-scale metabolic model of Enterococcus faecium UAA909, version 2.01: 4 reactions and 4 genes.

1. Dimethylallyltranstransferase, EC 2.5.1.1
   Dimethylallyl diphosphate + Isopentenyl diphosphate → Geranyl diphosphate + Diphosphate  (cytosol)
   Genes: unknown genes and SMK_RS07650 and unknown gene

2. Geranyltranstransferase, EC 2.5.1.10
   Geranyl diphosphate + Isopentenyl diphosphate → Farnesyl diphosphate + Diphosphate  (cytosol)
   Genes: unknown genes and SMK_RS07650

3. Farnesyltranstransferase, EC 2.5.1.29
   Farnesyl diphosphate + Isopentenyl diphosphate → 2-trans,6-trans,10-trans-geranylgeranyl diphosphate(3-) + Diphosphate  (cytosol)
   Genes: SMK_RS09715 or SMK_RS09720

4. Farnesyltranstransferase (Trans, Trans, Cis-Geranylgeranyl Diphosphate-Generating), EC 2.5.1.-
   Farnesyl diphosphate + Isopentenyl diphosphate → Diphosphate + trans,trans,cis-Geranylgeranyl diphosphate  (cytosol)
   Genes: SMK_RS11240

Genes: SMK_RS07650, SMK_RS09715, SMK_RS09720, SMK_RS11240

Subsystem: Cholesterol metabolism